Cardiolipin Biosynthesis CL(i-15:0/16:0/i-17:0/18:2(9Z,11Z)) (SMP0316011, PW321676)

Organism: Mus musculus
Category: Metabolite Pathway / Metabolic
Propagated by homology from PW237814

Reactions among these elements:
1. Dihydroxyacetone phosphate + NADH => Glycerol 3-phosphate + NAD; catalysed by Glycerol-3-phosphate dehydrogenase [NAD(+)], cytoplasmic (Gpd1)
2. Isopentadecanoyl-CoA + Glycerol 3-phosphate => Coenzyme A + LysoPA(i-15:0/0:0); catalysed by Glycerol-3-phosphate acyltransferase

Proteins:
Glycerol-3-phosphate dehydrogenase [NAD(+)], cytoplasmic (Gpd1, P13707); Glycerol-3-phosphate dehydrogenase [NAD(+)], cytoplasmic (Gpd1, Q5DTS5); 1-Acyl-sn-glycerol-3-phosphate acyltransferase epsilon (Agpat5, Q9D1E8); 1-acyl-sn-glycerol-3-phosphate acyltransferase epsilon (Agpat5, Q8CGN6); Phosphatidate cytidylyltransferase 2 (Cds2, Q99L43); Phosphatidate cytidylyltransferase 2 (Cds2, Q6NSU1); CDP-diacylglycerol--glycerol-3-phosphate 3-phosphatidyltransferase, mitochondrial (Pgs1, Q8BHF7); CDP-diacylglycerol--glycerol-3-phosphate 3-phosphatidyltransferase, mitochondrial (Pgs1, Q8R4R7); Phosphatidylglycerophosphatase and protein-tyrosine phosphatase 1 (Ptpmt1, Q66GT5); Phosphatidylglycerophosphatase and protein-tyrosine phosphatase 1 (Ptpmt1, Q9D622); Glycerol-3-phosphate acyltransferase; Cardiolipin synthase

Genes in the diagram:
Gpam, Crls1

Metabolites:
CDP-DG(i-17:0/18:2(9Z,11Z)); Coenzyme A; Cytidine monophosphate; Cytidine triphosphate; Dihydroxyacetone phosphate; Glycerol 3-phosphate; Hydrogen Ion; Isopentadecanoyl-CoA; LysoPA(i-15:0/0:0); NAD; NADH; PA(i-15:0/16:0); PG(16:0/16:0); Phosphate; Pyrophosphate; Water

Description:
Cardiolipin (CL) is an important component of the inner mitochondrial membrane where it constitutes about 20% of the total lipid composition. It is essential for the optimal function of numerous enzymes that are involved in mitochondrial energy metabolism (Wikipedia). Cardiolipin biosynthesis occurs mainly in the mitochondria, but there also exists an alternative synthesis route for CDP-diacylglycerol that takes place in the endoplasmic reticulum. This second route may supplement this pathway. All membrane-localized enzymes are coloured dark green in the image. First, dihydroxyacetone phosphate (or glycerone phosphate) from glycolysis is used by the cytosolic enzyme glycerol-3-phosphate dehydrogenase [NAD(+)] to synthesize sn-glycerol 3-phosphate. Second, the mitochondrial outer membrane enzyme glycerol-3-phosphate acyltransferase esterifies an acyl-group to the sn-1 position of sn-glycerol 3-phosphate to form 1-acyl-sn-glycerol 3-phosphate (lysophosphatidic acid or LPA). Third, the enzyme 1-acyl-sn-glycerol-3-phosphate acyltransferase converts LPA into phosphatidic acid (PA or 1,2-diacyl-sn-glycerol 3-phosphate) by esterifying an acyl-group to the sn-2 position of the glycerol backbone. PA is then transferred to the inner mitochondrial membrane to continue cardiolipin synthesis. Fourth, magnesium-dependent phosphatidate cytidylyltransferase catalyzes the conversion of PA into CDP-diacylglycerol. Fifth, CDP-diacylglycerol--glycerol-3-phosphate 3-phosphatidyltransferase synthesizes phosphatidylglycerophosphate (PGP). Sixth, phosphatidylglycerophosphatase and protein-tyrosine phosphatase dephosphorylates PGP to form phosphatidylglycerol (PG). Last, cardiolipin synthase catalyzes the synthesis of cardiolipin by transferring a phosphatidyl group from a second CDP-diacylglycerol to PG. It requires a divalent metal cation cofactor.

References:
PMID 3027100, PMID 3755721, PMID 3015943, PMID 1721057, PMID 16682971, PMID 16141072